Bartonella bacilliformis KC583 (ModelSEED/ProjectNotebooks): Peptidoglycan biosynthesis
Organism: Bartonella bacilliformis KC583
6 reactions and 4 genes.
The model file names no subsystems; reactions are grouped by the subsystem or pathway that their identifiers have in BiGG, VMH, KEGG or MetaCyc, so a group may be only a fragment of its pathway.

1. Undecaprenyl-diphosphate phosphohydrolase (rxn03901), EC 3.6.1.27
   Bactoprenyl diphosphate + H2O => H+ + Phosphate + Undecaprenylphosphate  (cytosol)
   Genes: INITIAL

2. UDPMurAc(oyl-L-Ala-D-gamma-Glu-L-Lys-D-Ala-D-Ala):undecaprenyl- (rxn03904), EC 2.7.8.13
   UDP-N-acetylmuramoyl-L-alanyl-D-glutamyl-6-carboxy-L-lysyl-D-alanyl- D-alanine + Undecaprenylphosphate <=> Undecaprenyl-diphospho-N-acetylmuramoyl-L-alanyl-D-glutamyl-meso-2-6-diaminopimeloyl-D-alanyl-D-alanine + UMP  (cytosol)
   Genes: peg_554

3. UDPMurAc(oyl-L-Ala-D-gamma-Glu-L-Lys-D-Ala-D-Ala):undecaprenyl- (rxn03903), EC 2.7.8.13
   UDPMurAc(oyl-L-Ala-D-gamma-Glu-L-Lys-D-Ala-D-Ala) + Undecaprenylphosphate <=> MurAc(oyl-L-Ala-D-gamma-Glu-L-Lys-D-Ala-D-Ala)-diphospho- undecaprenol + UMP  (cytosol)
   Genes: peg_554

4. UDP-N-acetylglucosamine-N-acetylmuramyl-(pentapeptide)pyrophosphoryl-undecaprenol N-acetylglucosamine transferase (rxn03933), EC 2.4.1.227
   MurAc(oyl-L-Ala-D-gamma-Glu-L-Lys-D-Ala-D-Ala)-diphospho- undecaprenol + UDP-N-acetylglucosamine <=> UDP + Undecaprenyl-diphospho-N-acetylmuramoyl-(N-acetylglucosamine)-L-alanyl-gamma-D-glutamyl-L-lysyl-D-alanyl-D-alanine  (cytosol)
   Genes: peg_551

5. Undecaprenyl-diphospho-N-acetylmuramoyl-(N-acetylglucosamine)- (rxn03407), EC 6.3.5.-
   Undecaprenyl-diphospho-N-acetylmuramoyl-(N-acetylglucosamine)-L-alanyl-gamma-D-glutamyl-L-lysyl-D-alanyl-D-alanine + NH3 + ATP => ADP + H+ + Undecaprenyl-diphospho-N-acetylmuramoyl-(N-acetylglucosamine)-L-alanyl-D-isoglutaminyl-L-lysyl-D-alanyl-D-alanine + Phosphate  (cytosol)
   Genes: peg_755

6. UDP-N-acetylglucosamine-N-acetylmuramyl-(pentapeptide)pyrophosphoryl-undecaprenol N-acetylglucosamine transferase (rxn03408), EC 2.4.1.227
   Undecaprenyl-diphospho-N-acetylmuramoyl-L-alanyl-D-glutamyl-meso-2-6-diaminopimeloyl-D-alanyl-D-alanine + UDP-N-acetylglucosamine <=> UDP + Undecaprenyl-diphospho-N-acetylmuramoyl--N-acetylglucosamine-L-ala-D-glu-meso-2-6-diaminopimeloyl-D-ala-D-ala  (cytosol)
   Genes: peg_551

Genes: peg_551, INITIAL, peg_554, peg_755